NAD metabolism in Lactobacillus johnsonii DPC 6026
Subsystem of AGORA 1.03 Lactobacillus johnsonii DPC 6026, a genome-scale metabolic model of Lactobacillus johnsonii DPC 6026. It holds 8 reactions and 5 genes.

reaction | equation | compartment | EC | gene rule | PMID
NADK: NAD Kinase | ATP + Nicotinamide adenine dinucleotide => ADP + proton + Nicotinamide adenine dinucleotide phosphate | cytosol | 2.7.1.23 | 909954.6.peg.1393 | -
NADK2: NAD kinase (dTTP) | dTTP + Nicotinamide adenine dinucleotide => dTDP + proton + Nicotinamide adenine dinucleotide phosphate | cytosol | 2.7.1.23 | 909954.6.peg.1393 | -
NNAM: nicotinamidase | Water + Nicotinamide => Nicotinate + Ammonium | cytosol | 3.5.1.19 | 909954.6.peg.947 | -
NAPRT: NAPRTase | proton + Nicotinate + 5-Phospho-alpha-D-ribose 1-diphosphate => Nicotinate D-ribonucleotide + Diphosphate | cytosol | 2.4.2.11 | 909954.6.peg.1554 | -
NNATr: Nicotinate-Nucleotide Adenylyltransferase | ATP + proton + Nicotinate D-ribonucleotide => Deamino-NAD+ + Diphosphate | cytosol | 2.7.7.1, 2.7.7.18 | 909954.6.peg.1445 | -
NADS1: NAD synthase (nh3) | ATP + Deamino-NAD+ + Ammonium => AMP + proton + Nicotinamide adenine dinucleotide + Diphosphate | cytosol | 6.3.1.5, 6.3.5.1 | 909954.6.peg.1553 | -
NADS2: NAD Synthase (Glutamine-Hydrolysing) | ATP + Deamino-NAD+ + L-glutamine + Water => AMP + L-glutamate(1-) + proton + Nicotinamide adenine dinucleotide + Diphosphate | cytosol | 6.3.5.1 | - | -
NNDMBRT: Nicotinate-nucleotide dimethylbenzimidazole phosphoribosyltransferase | 5,6-Dimethylbenzimidazole + Nicotinate D-ribonucleotide => N1-(5-Phospho-alpha-D-ribosyl)-5,6-dimethylbenzimidazole + proton + Nicotinate | cytosol | 2.4.2.21 | - | -

Genes: 909954.6.peg.1393, 909954.6.peg.1553, 909954.6.peg.1554, 909954.6.peg.947, 909954.6.peg.1445